ZS_bin_16_pep (JianfengLiu1/Biohydrogen_GEMs_iMeta): Oxidative Phosphorylation
Organism: an organism or community that the file does not name
11 reactions and 9 genes.
The model file names no subsystems; reactions are grouped by the subsystem or pathway that their identifiers have in BiGG, VMH, KEGG or MetaCyc, so a group may be only a fragment of its pathway.

reaction | equation | compartment | EC | gene rule | PMID
ATPS4rpp: ATP synthase (four protons for one ATP) (periplasm) | ADP [cytosol] + 4 H+ [periplasm] + Phosphate [cytosol] <=> ATP [cytosol] + H2O [cytosol] + 3 H+ [cytosol] | several | 3.6.3.14 | - | -
CYO1b | 2 Ferrocytochrome c C42H53FeN8O6S2 + 0.5 O2 => 2 Ferricytochrome c C42H52FeN8O6S2 + H2O | cytosol | - | ZS_bin_16_GM000344 and ZS_bin_16_GM000735 and ZS_bin_16_GM000742 and ZS_bin_16_GM000743 | -
NTRIR2x: Nitrite Reductase (NADH) | 5 H+ + 3 NADH + Nitrite => 2 H2O + 3 NAD+ + Ammonium | cytosol | 1.7.1.15, 1.7.1.4 | - | -
PPK: Polyphosphate kinase | ATP + Phosphate => ADP + Diphosphate | cytosol | - | ZS_bin_16_GM000571 | -
PPK2: Polyphosphate kinase | ATP + Diphosphate => ADP + Inorganic triphosphate | cytosol | - | ZS_bin_16_GM000332 or ZS_bin_16_GM000571 | -
QMO2: Quinol monooxygenase (Ubiquinol-8) | 2 O2 + Ubiquinol-8 => 2 H+ + 2 Superoxide anion + Ubiquinone-8 | cytosol | - | - | -
TRDR: Thioredoxin reductase (NADPH) | H+ + NADPH + Oxidized thioredoxin => NADP+ + Reduced thioredoxin | cytosol | 1.6.4.5, 1.8.1.9 | ZS_bin_16_GM000652 or ZS_bin_16_GM000653 | -
CYTBD2pp: Cytochrome oxidase bd (menaquinol-8: 2 protons) (periplasm) | 2 H+ [cytosol] + Menaquinol 8 [cytosol] + 0.5 O2 [cytosol] => H2O [cytosol] + 2 H+ [periplasm] + Menaquinone 8 [cytosol] | several | - | ZS_bin_16_GM000293 | -
HYD2pp: Hydrogenase (menaquinone8: 2 protons) (periplasm) | Hydrogen [cytosol] + 2 H+ [cytosol] + Menaquinone 8 [cytosol] => 2 H+ [periplasm] + Menaquinol 8 [cytosol] | several | - | - | -
TTONR1pp: Trithionate Reductase | Menaquinol 8 [cytosol] + Trithionate [periplasm] => 4 H+ [cytosol] + Menaquinone 8 [cytosol] + Sulfite [periplasm] + Thiosulfate [periplasm] | several | - | - | -
NADH17pp: NADH dehydrogenase (menaquinone-8 & 3 protons) (periplasm) | 4 H+ [cytosol] + Menaquinone 8 [cytosol] + NADH [cytosol] => 3 H+ [periplasm] + Menaquinol 8 [cytosol] + NAD+ [cytosol] | several | 1.6.5.3 | - | -

Genes: ZS_bin_16_GM000344, ZS_bin_16_GM000735, ZS_bin_16_GM000742, ZS_bin_16_GM000743, ZS_bin_16_GM000293, ZS_bin_16_GM000571, ZS_bin_16_GM000332, ZS_bin_16_GM000652, ZS_bin_16_GM000653